Pathway: Carbon metabolism - Ehrlichia chaffeensis Arkansas
KEGG pathway ech01200
Organism: Ehrlichia chaffeensis Arkansas (Prokaryotes > Bacteria > Alphaproteobacteria > Ehrlichia)
Genes are placed on KEGG's reference pathway by orthology. The organism may not use every step.
Class: Pathway map

[Citrate cycle (TCA cycle, Krebs cycle) (module M00009, complete in this genome)]
1) Acetyl-CoA + Oxaloacetate <=> Citrate. Citrate + CoA <=> Acetyl-CoA + H2O + Oxaloacetate (R00351, EC 2.3.3.1). Catalysed by citrate synthase: gltA (ECH_0124).
2) Citrate => Isocitrate. Citrate <=> cis-Aconitate + H2O (R01325, EC 4.2.1.3). Catalysed by aconitate hydratase A / 2-methylisocitrate dehydratase: acnA (ECH_1031). Then: Isocitrate <=> cis-Aconitate + H2O (R01900, EC 4.2.1.3). Catalysed by aconitate hydratase A / 2-methylisocitrate dehydratase: acnA. Alternatively: Citrate <=> Isocitrate (R01324, EC 4.2.1.3). Catalysed by aconitate hydratase A / 2-methylisocitrate dehydratase: acnA.
3) Isocitrate => 2-Oxoglutarate. Isocitrate + NADP+ <=> Oxalosuccinate + NADPH + H+ (R01899, EC 1.1.1.42). Catalysed by isocitrate dehydrogenase: ECH_1114. Then: Oxalosuccinate <=> 2-Oxoglutarate + CO2 (R00268, EC 1.1.1.42). Catalysed by isocitrate dehydrogenase: ECH_1114. Alternatively: Isocitrate + NADP+ <=> 2-Oxoglutarate + CO2 + NADPH + H+ (R00267, EC 1.1.1.42). Catalysed by isocitrate dehydrogenase: ECH_1114.
4) 2-Oxoglutarate + Enzyme N6-(lipoyl)lysine => [Dihydrolipoyllysine-residue succinyltransferase] S-succinyldihydrolipoyllysine. 2-Oxoglutarate + Thiamin diphosphate <=> 3-Carboxy-1-hydroxypropyl-ThPP + CO2 (R00621, EC 1.2.4.2). Catalysed by 2-oxoglutarate dehydrogenase E1 component: sucA (ECH_0832). Then: 3-Carboxy-1-hydroxypropyl-ThPP + Enzyme N6-(lipoyl)lysine <=> [Dihydrolipoyllysine-residue succinyltransferase] S-succinyldihydrolipoyllysine + Thiamin diphosphate (R03316, EC 1.2.4.2). Catalysed by 2-oxoglutarate dehydrogenase E1 component: sucA. Alternatively: 2-Oxoglutarate + Enzyme N6-(lipoyl)lysine <=> [Dihydrolipoyllysine-residue succinyltransferase] S-succinyldihydrolipoyllysine + CO2 (R01700, EC 1.2.4.2). Catalysed by 2-oxoglutarate dehydrogenase E1 component: sucA.
5) [Dihydrolipoyllysine-residue succinyltransferase] S-succinyldihydrolipoyllysine => Succinyl-CoA + Enzyme N6-(dihydrolipoyl)lysine. Succinyl-CoA + Enzyme N6-(dihydrolipoyl)lysine <=> CoA + [Dihydrolipoyllysine-residue succinyltransferase] S-succinyldihydrolipoyllysine (R02570, EC 2.3.1.61). Catalysed by 2-oxoglutarate dehydrogenase E2 component (dihydrolipoamide succinyltransferase): sucB (ECH_1065).
6) Enzyme N6-(dihydrolipoyl)lysine => Enzyme N6-(lipoyl)lysine. Enzyme N6-(dihydrolipoyl)lysine + NAD+ <=> Enzyme N6-(lipoyl)lysine + NADH + H+ (R07618, EC 1.8.1.4). Catalysed by dihydrolipoyl dehydrogenase: lpdA-1 (ECH_0509), lpdA-2 (ECH_0992).
7) Succinyl-CoA <=> Succinate. ATP + Succinate + CoA <=> ADP + Orthophosphate + Succinyl-CoA (R00405, EC 6.2.1.5). Catalysed by succinyl-CoA synthetase alpha subunit: ECH_0980; succinyl-CoA synthetase beta subunit: sucC (ECH_0979).
8) Succinate <=> Fumarate. Quinone + Succinate <=> Hydroquinone + Fumarate (R02164, EC 1.3.5.1). Catalysed by succinate dehydrogenase flavoprotein subunit: sdhA (ECH_0315); succinate dehydrogenase iron-sulfur subunit: ECH_0316; succinate dehydrogenase cytochrome b subunit: sdhC (ECH_0918); succinate dehydrogenase membrane anchor subunit: ECH_0917.
9) Fumarate <=> (S)-Malate. (S)-Malate <=> Fumarate + H2O (R01082, EC 4.2.1.2). Catalysed by fumarate hydratase, class II: fumC (ECH_0376).
10) (S)-Malate <=> Oxaloacetate. (S)-Malate + NAD+ <=> Oxaloacetate + NADH + H+ (R00342, EC 1.1.1.37). Catalysed by malate dehydrogenase: mdh (ECH_0641).

[Pentose phosphate pathway, non-oxidative phase, fructose-6P => ribose-5P (module M00007, complete in this genome)]
1) D-Fructose 6-phosphate + D-Glyceraldehyde 3-phosphate <=> D-Erythrose 4-phosphate + D-Xylulose 5-phosphate (R01067, EC 2.2.1.1). Catalysed by transketolase: tkt (ECH_0465).
2) D-Erythrose 4-phosphate + D-Fructose 6-phosphate <=> Sedoheptulose 7-phosphate + D-Glyceraldehyde 3-phosphate. Sedoheptulose 7-phosphate + D-Glyceraldehyde 3-phosphate <=> D-Erythrose 4-phosphate + D-Fructose 6-phosphate (R08575, EC 2.2.1.2). Catalysed by transaldolase: ECH_0575.
3) Sedoheptulose 7-phosphate + D-Glyceraldehyde 3-phosphate <=> D-Ribose 5-phosphate + D-Xylulose 5-phosphate (R01641, EC 2.2.1.1). Catalysed by transketolase: tkt.
4) D-Xylulose 5-phosphate <=> D-Ribulose 5-phosphate. D-Ribulose 5-phosphate <=> D-Xylulose 5-phosphate (R01529, EC 5.1.3.1). Catalysed by ribulose-phosphate 3-epimerase: rpe (ECH_0082).
5) D-Ribulose 5-phosphate <=> D-Ribose 5-phosphate. D-Ribose 5-phosphate <=> D-Ribulose 5-phosphate (R01056, EC 5.3.1.6). Catalysed by ribose 5-phosphate isomerase B: rpiB (ECH_0638).

[CAM (Crassulacean acid metabolism), light (module M00169, complete in this genome)]
1) (S)-Malate <=> Pyruvate + CO2. (S)-Malate + NADP+ <=> Pyruvate + CO2 + NADPH + H+ (R00216, EC 1.1.1.40). Catalysed by malate dehydrogenase (oxaloacetate-decarboxylating)(NADP+): ECH_0175.
2) Pyruvate => Phosphoenolpyruvate. ATP + Pyruvate + Orthophosphate <=> AMP + Phosphoenolpyruvate + Diphosphate (R00206, EC 2.7.9.1). Catalysed by pyruvate, orthophosphate dikinase: ppdK (ECH_0330).

[Reductive pentose phosphate cycle (Calvin cycle) (module M00165, partly present)]
1) CO2 + D-Ribulose 1,5-bisphosphate => 3-Phospho-D-glycerate. Reaction R00024. No gene is listed for this step.
2) 3-Phospho-D-glycerate <=> 3-Phospho-D-glyceroyl phosphate. ATP + 3-Phospho-D-glycerate <=> ADP + 3-Phospho-D-glyceroyl phosphate (R01512, EC 2.7.2.3). Catalysed by phosphoglycerate kinase: pgk (ECH_0055).
3) 3-Phospho-D-glyceroyl phosphate <=> D-Glyceraldehyde 3-phosphate. D-Glyceraldehyde 3-phosphate + Orthophosphate + NAD+ <=> 3-Phospho-D-glyceroyl phosphate + NADH + H+ (R01061, EC 1.2.1.12). Catalysed by glyceraldehyde 3-phosphate dehydrogenase (phosphorylating): gap (ECH_0011).
4) D-Glyceraldehyde 3-phosphate <=> Glycerone phosphate (R01015, EC 5.3.1.1). Catalysed by triosephosphate isomerase (TIM): tpiA (ECH_0646).
5) D-Glyceraldehyde 3-phosphate + Glycerone phosphate <=> D-Fructose 1,6-bisphosphate. D-Fructose 1,6-bisphosphate <=> Glycerone phosphate + D-Glyceraldehyde 3-phosphate (R01068, EC 4.1.2.13). Catalysed by fructose-bisphosphate aldolase, class I: fba (ECH_0097).
6) D-Fructose 1,6-bisphosphate => D-Fructose 6-phosphate. D-Fructose 1,6-bisphosphate + H2O <=> D-Fructose 6-phosphate + Orthophosphate (R00762, EC 3.1.3.11). Catalysed by fructose-1,6-bisphosphatase II: glpX (ECH_0356).
7) D-Fructose 6-phosphate + D-Glyceraldehyde 3-phosphate <=> D-Erythrose 4-phosphate + D-Xylulose 5-phosphate. Reaction R01067 (tkt), as in step 1 of module M00007.
8) D-Erythrose 4-phosphate + Glycerone phosphate => Sedoheptulose 1,7-bisphosphate. Sedoheptulose 1,7-bisphosphate <=> Glycerone phosphate + D-Erythrose 4-phosphate (R01829, EC 4.1.2.13). Catalysed by fructose-bisphosphate aldolase, class I: fba.
9) From the product of step 7: D-Erythrose 4-phosphate + D-Fructose 6-phosphate <=> Sedoheptulose 7-phosphate + D-Glyceraldehyde 3-phosphate. Reaction R08575 (ECH_0575), as in step 2 of module M00007.
10) From the product of step 8: Sedoheptulose 1,7-bisphosphate => Sedoheptulose 7-phosphate. Reaction R01845. No gene is listed for this step.
11) Sedoheptulose 7-phosphate + D-Glyceraldehyde 3-phosphate <=> D-Ribose 5-phosphate + D-Xylulose 5-phosphate. Reaction R01641 (tkt), as in step 3 of module M00007.
12) D-Ribose 5-phosphate <=> D-Ribulose 5-phosphate. Reaction R01056 (rpiB), as in step 5 of module M00007.
13) From the product of step 11: D-Xylulose 5-phosphate <=> D-Ribulose 5-phosphate. Reaction R01529 (rpe), as in step 4 of module M00007.
14) D-Ribulose 5-phosphate => D-Ribulose 1,5-bisphosphate. Reaction R01523. No gene is listed for this step.

[Glycolysis (Embden-Meyerhof pathway), glucose => pyruvate (module M00001, partly present)]
1) alpha-D-Glucose => alpha-D-Glucose 6-phosphate. Reaction R01786 or R02189 or R09085. No gene is listed for this step.
2) alpha-D-Glucose 6-phosphate <=> D-Fructose 6-phosphate. Reaction R13199. No gene is listed for this step.
3) D-Fructose 6-phosphate => D-Fructose 1,6-bisphosphate. Reaction R00756 or R05805. No gene is listed for this step.
4) D-Fructose 1,6-bisphosphate <=> Glycerone phosphate + D-Glyceraldehyde 3-phosphate. Reaction R01068 (fba), as in step 5 of module M00165.
5) Glycerone phosphate <=> D-Glyceraldehyde 3-phosphate. Reaction R01015 (tpiA), as in step 4 of module M00165.
6) D-Glyceraldehyde 3-phosphate <=> 3-Phospho-D-glyceroyl phosphate. Reaction R01061 (gap), as in step 3 of module M00165.
7) 3-Phospho-D-glyceroyl phosphate <=> 3-Phospho-D-glycerate. Reaction R01512 (pgk), as in step 2 of module M00165.
8) 3-Phospho-D-glycerate <=> 2-Phospho-D-glycerate. 2-Phospho-D-glycerate <=> 3-Phospho-D-glycerate (R01518, EC 5.4.2.12). Catalysed by 2,3-bisphosphoglycerate-independent phosphoglycerate mutase: gpmI (ECH_0505).
9) 2-Phospho-D-glycerate <=> Phosphoenolpyruvate. 2-Phospho-D-glycerate <=> Phosphoenolpyruvate + H2O (R00658, EC 4.2.1.11). Catalysed by enolase 1/2/3: eno (ECH_0544).
10) Phosphoenolpyruvate => Pyruvate. Reaction R00200. No gene is listed for this step.

[Further reactions]
- Propanoyl-CoA => (S)-Methylmalonyl-CoA. ATP + Propanoyl-CoA + HCO3- <=> ADP + Orthophosphate + (S)-Methylmalonyl-CoA (R01859, EC 6.4.1.3). Catalysed by propionyl-CoA carboxylase alpha subunit: pccA (ECH_0487); propionyl-CoA carboxylase beta subunit: pccB (ECH_0599).
- (S)-3-Hydroxybutanoyl-CoA <=> Acetoacetyl-CoA. (S)-3-Hydroxybutanoyl-CoA + NAD+ <=> Acetoacetyl-CoA + NADH + H+ (R01975, EC 1.1.1.35). Catalysed by 3-hydroxyacyl-CoA dehydrogenase: ECH_0585.
- Glycine => L-Serine. 5,10-Methylenetetrahydrofolate + Glycine + H2O <=> Tetrahydrofolate + L-Serine (R00945, EC 2.1.2.1). Catalysed by glycine hydroxymethyltransferase: glyA (ECH_0311).
- Glycine => Ammonia. Glycine + Tetrahydrofolate + NAD+ <=> 5,10-Methylenetetrahydrofolate + Ammonia + CO2 + NADH + H+ (R01221, EC 1.4.1.27). Catalysed by dihydrolipoyl dehydrogenase: lpdA-1, lpdA-2.
- 10-Formyltetrahydrofolate => 5,10-Methenyltetrahydrofolate. 5,10-Methenyltetrahydrofolate + H2O <=> 10-Formyltetrahydrofolate + H+ (R01655, EC 3.5.4.9). Catalysed by methylenetetrahydrofolate dehydrogenase (NADP+) / methenyltetrahydrofolate cyclohydrolase: folD (ECH_0324).
- 5,10-Methenyltetrahydrofolate => 5,10-Methylenetetrahydrofolate. 5,10-Methylenetetrahydrofolate + NADP+ <=> 5,10-Methenyltetrahydrofolate + NADPH (R01220, EC 1.5.1.5). Catalysed by methylenetetrahydrofolate dehydrogenase (NADP+) / methenyltetrahydrofolate cyclohydrolase: folD.
- Dihydrolipoylprotein => Lipoylprotein. Dihydrolipoylprotein + NAD+ <=> Lipoylprotein + NADH + H+ (R03815, EC 1.8.1.4). Catalysed by dihydrolipoyl dehydrogenase: lpdA-1, lpdA-2.
- D-Ribose 5-phosphate <=> 5-Phospho-alpha-D-ribose 1-diphosphate. ATP + D-Ribose 5-phosphate <=> AMP + 5-Phospho-alpha-D-ribose 1-diphosphate (R01049, EC 2.7.6.1). Catalysed by ribose-phosphate pyrophosphokinase: prsA (ECH_1024).
- (Z)-But-2-ene-1,2,3-tricarboxylate <=> (2S,3R)-3-Hydroxybutane-1,2,3-tricarboxylate. (2S,3R)-3-Hydroxybutane-1,2,3-tricarboxylate <=> (Z)-But-2-ene-1,2,3-tricarboxylate + H2O (R04425, EC 4.2.1.99). Catalysed by aconitate hydratase A / 2-methylisocitrate dehydratase: acnA.
- Pyruvate => Acetyl-CoA. Pyruvate + CoA + NAD+ <=> Acetyl-CoA + CO2 + NADH + H+ (R00209, EC 1.2.1.104). Catalysed by pyruvate dehydrogenase E1 component subunit alpha: pdhA (ECH_0220); pyruvate dehydrogenase E1 component subunit beta: ECH_0149; dihydrolipoyl dehydrogenase: lpdA-1, lpdA-2; pyruvate dehydrogenase E2 component (dihydrolipoyllysine-residue acetyltransferase): pdhC (ECH_0098).
- 2-Oxoglutarate => Succinyl-CoA. 2-Oxoglutarate + CoA + NAD+ <=> Succinyl-CoA + CO2 + NADH + H+ (R08549, EC 1.2.1.105). Catalysed by 2-oxoglutarate dehydrogenase E1 component: sucA; dihydrolipoyl dehydrogenase: lpdA-1, lpdA-2; 2-oxoglutarate dehydrogenase E2 component (dihydrolipoamide succinyltransferase): sucB.

[Modules complete in this genome]
- Citrate cycle, first carbon oxidation, oxaloacetate => 2-oxoglutarate (M00010)
- Citrate cycle, second carbon oxidation, 2-oxoglutarate => oxaloacetate (M00011)
- PRPP biosynthesis, ribose-5P => PRPP (M00005)
- Pentose phosphate pathway, non-oxidative phase, fructose-6P => ribose-5P (M00007)
- Citrate cycle (TCA cycle, Krebs cycle) (M00009)
- Pyruvate oxidation, pyruvate => acetyl-CoA (M00307)
- CAM (Crassulacean acid metabolism), light (M00169)
